One subsystem of NL_bin_34_pep (JianfengLiu1/Biohydrogen_GEMs_iMeta), a genome-scale metabolic model of an organism or community that the file does not name: 8 reactions and 5 genes.
The model file names no subsystems; reactions are grouped by the subsystem or pathway that their identifiers have in BiGG, VMH, KEGG or MetaCyc, so a group may be only a fragment of its pathway.

1. AAAN
   Acetaldehyde + Acetyl-CoA + H+ + NADH ⇌ S-acetoin + CoA + NAD+  (cytosol)
   Genes: NL_bin_34_GM002188

2. Butyryl-coA reductase (NADH), EC 1.2.1.10, 1.2.1.57, 1.2.1.87
   Butanoyl-CoA + H+ + NADH → Butanal + CoA + NAD+  (cytosol)

3. Butyrate kinase, EC 2.7.2.7
   ATP + Butyrate (n-C4:0) ⇌ ADP + Butanoyl phosphate  (cytosol)
   Genes: NL_bin_34_GM002271

4. Phosphate butyryltransferase, EC 2.3.1.19
   Butanoyl-CoA + Phosphate ⇌ Butanoyl phosphate + CoA  (cytosol)
   Genes: NL_bin_34_GM002272 or NL_bin_34_GM002273

5. HCO3 equilibration reaction, EC 4.2.1.1
   CO2 + H2O ⇌ H+ + Bicarbonate  (cytosol)
   Genes: none (spontaneous)

6. Acetoin dehydrogenase, EC 1.1.1.303
   R Acetoin + NAD+ → Diacetyl + H+ + NADH  (cytosol)

7. ACTD_1
   Diacetyl + NADH + H+ → R Acetoin + NAD+  (cytosol)
   Genes: NL_bin_34_GM000047

8. SAOR
   Diacetyl + NADH + H+ → S-acetoin + NAD+  (cytosol)
   Genes: NL_bin_34_GM000047

Subsystem: Butanoate metabolism